Nicotinate and nicotinamide metabolism in Sebaldella termitidis ATCC 33386
Subsystem of KBase model GCF_000024405.1, a genome-scale metabolic model of Sebaldella termitidis ATCC 33386. It holds 14 reactions and 15 genes.
The model file names no subsystems; reactions are grouped by the subsystem or pathway that their identifiers have in BiGG, VMH, KEGG or MetaCyc, so a group may be only a fragment of its pathway.

- ATP + NAD <=> NADP + ADP + H+ in the cytosol. ATP:NAD+ 2'-phosphotransferase (EC 2.7.1.23), encoded by STERM_RS13300. KEGG R00104.
- O2 + L-Aspartate => H2O2 + H+ + Iminoaspartate in the cytosol. L-aspartate:oxygen oxidoreductase (EC 1.4.3.16), encoded by STERM_RS17395. KEGG R00481.
- Glycerone-phosphate + Iminoaspartate => 2 H2O + Phosphate + Quinolinate in the cytosol. glycerone phosphate:iminosuccinate alkyltransferase (cyclizing) (EC 2.5.1.72), no gene assigned. KEGG R04292.
- H+ + PRPP + Quinolinate => CO2 + PPi + Nicotinate ribonucleotide in the cytosol. Nicotinate-nucleotide:pyrophosphate phosphoribosyltransferase (carboxylating) (EC 2.4.2.19), no gene assigned. KEGG R03348.
- H2O + Nicotinate ribonucleotide => Phosphate + Nicotinate D-ribonucleoside in the cytosol. Nicotinate D-ribonucleotide phosphohydrolase (EC 3.1.3.5), encoded by STERM_RS01605 and STERM_RS19995 and STERM_RS08820 and STERM_RS01740 and STERM_RS01745. KEGG R03346.
- Phosphate + Nicotinate D-ribonucleoside <=> H+ + Niacin + Ribose 1-phosphate in the cytosol. Nicotinate D-ribonucleoside:orthophosphate ribosyltransferase (EC 2.4.2.1), encoded by STERM_RS10625 and STERM_RS08775 and STERM_RS08825. KEGG R02295.
- PPi + Nicotinate ribonucleotide <=> PRPP + Niacin in the cytosol. Nicotinate D-ribonucleotide:diphosphate phosphoribosyltransferase (EC 2.4.2.11), encoded by STERM_RS05510. KEGG R01724.
- Phosphate + N-Ribosylnicotinamide <=> H+ + Nicotinamide + Ribose 1-phosphate in the cytosol. N-Ribosylnicotinamide:orthophosphate ribosyltransferase (EC 2.4.2.1), encoded by (STERM_RS10625 and STERM_RS08775 and STERM_RS08825) or STERM_RS08775. KEGG R02294.
- H2O + Nicotinamide => NH3 + Niacin in the cytosol. Nicotinamide amidohydrolase (EC 3.5.1.19, 3.5.1.4), encoded by STERM_RS12870. KEGG R01268.
- ATP + Nicotinate ribonucleotide <=> PPi + Deamido-NAD in the cytosol. ATP:nicotinamide-nucleotide adenylyltransferase (EC 2.7.7.1, 2.7.7.18), encoded by STERM_RS09985. KEGG R03005.
- ATP + NH3 + Deamido-NAD => NAD + PPi + AMP + 2 H+ in the cytosol. deamido-NAD+:ammonia ligase (AMP-forming) (EC 6.3.1.5, 6.3.5.1), encoded by STERM_RS01250. KEGG R00189.
- H2O + Nicotinamide ribonucleotide => Phosphate + N-Ribosylnicotinamide in the cytosol. Nicotinamide ribonucleotide phosphohydrolase (EC 3.1.3.5), encoded by STERM_RS01605 and STERM_RS19995 and STERM_RS08820 and STERM_RS01740 and STERM_RS01745. KEGG R02323.
- ATP + N-Ribosylnicotinamide <=> ADP + H+ + Nicotinamide ribonucleotide in the cytosol. ATP:N-ribosylnicotinamide 5'-phosphotransferase (EC 2.7.1.22), encoded by STERM_RS15430. KEGG R02324.
- ATP + Nicotinamide ribonucleotide <=> NAD + PPi in the cytosol. ATP:nicotinamide-nucleotide adenylyltransferase (EC 2.7.7.1, 2.7.7.18), encoded by STERM_RS15430. KEGG R00137.